AGORA2 Enterococcus faecalis B3286: Drug metabolism
Organism: Enterococcus faecalis B3286
6 reactions and 7 genes.

1. Alkaline Phosphatase (Fostamatinib)
   O2 + R788 (Fostamatinib) => CO2 + H+ + phosphate + R406  (cytosol)
   Genes: 1157397.3.2900.peg

2. Chloramphenicol Microbiota nitroreduction
   Chloramphenicol + H+ + NADPH <=> H2O + NADP+ + Nitrosochloramphenicol  (cytosol)
   Genes: 1157397.3.440.peg

3. Clonazepam Microbiota nitroreduction
   Clonazepam + 3 H+ + 3 NADPH <=> 7-Aminoclonazepam + 2 H2O + 3 NADP+  (cytosol)
   Genes: 1157397.3.440.peg

4. Cytidine Deaminase (Gemcitabine)
   Gemcitabine + H2O + H+ => 2,2-Difluorodeoxyuridine + Ammonium  (cytosol)
   Genes: 1157397.3.174.peg

5. Cytosine Deaminase (5-Fluorocytosine)
   5-Fluorocytosine + H2O + H+ => 5-Fluorouracil + Ammonium  (cytosol)
   Genes: 1157397.3.1078.peg or 1157397.3.1079.peg or 1157397.3.416.peg or 1157397.3.428.peg

6. Nitrazepam Microbiota nitroreduction
   3 H+ + 3 NADPH + Nitrazepam, Benzalin, Neozepam <=> 7-Amino Nitrozepam + 2 H2O + 3 NADP+  (cytosol)
   Genes: 1157397.3.440.peg

Genes: 1157397.3.2900.peg, 1157397.3.440.peg, 1157397.3.174.peg, 1157397.3.1078.peg, 1157397.3.1079.peg, 1157397.3.416.peg, 1157397.3.428.peg